Sco (Streptomyces_coelicolor-GEM): Secondary Metabolite Biosynthesis
Organism: Streptomyces coelicolor A3(2)
71 reactions and 57 genes.

reaction | equation | compartment | EC | gene rule | PMID
STREPTOMYCIN-6-KINASE-RXN: streptomycin 6-kinase | ATP + streptomycin -> H+ + ADP + streptomycin 6-phosphate | cytoplasm | 2.7.1.72 | SCO5700 or SCO4264 | -
AMINOBENZCOALIG-RXN: 2-aminobenzoate-CoA ligase;anthranilate-CoA ligase;anthranilate-coenzyme A ligase | Coenzyme A + ATP + Anthranilate -> AMP + Diphosphate + anthraniloyl-CoA | cytoplasm | 6.2.1.32 | SCO5983 | -
RXN-9931: 1,3,6,8-tetrahydroxynaphthalene synthase | 5 Malonyl-CoA + 5 H+ -> 5 Coenzyme A + H2O + 5 CO2 + 1,3,6,8-naphthalenetetrol | cytoplasm | 2.3.1.233 | SCO1206 or SCO7671 | -
RXN-15586: 1,3,6,8-tetrahydroxynaphthalene monooxygenase (quinone-forming) | O2 + 1,3,6,8-naphthalenetetrol -> H+ + H2O + flaviolin | cytoplasm | - | SCO1208 | 15701630
RXN-9932: 3,3'-biflaviolin synthase | Nicotinamide adenine dinucleotide phosphate - reduced + H+ + O2 + 2 flaviolin -> Nicotinamide adenine dinucleotide phosphate + 2 H2O + 3,3'-biflaviolin | cytoplasm | 1.14.21.7 | SCO6998 or SCO1207 | -
RXN-15585: flaviolin monooxygenase | H+ + O2 + Nicotinamide adenine dinucleotide - reduced + flaviolin -> H2O + Nicotinamide adenine dinucleotide + mompain | cytoplasm | - | SCO1208 | 15701630
RXN-9933: 3,8'-biflaviolin synthase | Nicotinamide adenine dinucleotide phosphate - reduced + H+ + O2 + 2 flaviolin -> Nicotinamide adenine dinucleotide phosphate + 2 H2O + 3,8'-biflaviolin | cytoplasm | 1.14.21.7 | SCO6998 or SCO1207 | -
RXN-17129: hydroxysqualene synthase | H2O + presqualene diphosphate -> Diphosphate + hydroxysqualene | cytoplasm | 4.2.3.156 | SCO6759 | -
RXN-9349: epi-isozizaene synthase | Farnesyl diphosphate -> Diphosphate + (+)-epi-isozizaene | cytoplasm | 4.2.3.37 | SCO5222 | -
RXN-9350: (5S)-albaflavenol synthase | Nicotinamide adenine dinucleotide phosphate - reduced + H+ + O2 + (+)-epi-isozizaene -> Nicotinamide adenine dinucleotide phosphate + H2O + (5S)-albaflavenol | cytoplasm | - | SCO5223 | -
RXN-9352: (5S)-albaflavenol monooxygenase | Nicotinamide adenine dinucleotide phosphate - reduced + H+ + O2 + (5S)-albaflavenol -> Nicotinamide adenine dinucleotide phosphate + 2 H2O + albaflavenone | cytoplasm | - | SCO5223 | -
RXN-9351: (5R)-albaflavenol synthase | Nicotinamide adenine dinucleotide phosphate - reduced + H+ + O2 + (+)-epi-isozizaene -> Nicotinamide adenine dinucleotide phosphate + H2O + (5R)-albaflavenol | cytoplasm | - | SCO5223 | -
RXN-9353: (5R)-albaflavenol monooxygenase | Nicotinamide adenine dinucleotide phosphate - reduced + H+ + O2 + (5R)-albaflavenol -> Nicotinamide adenine dinucleotide phosphate + 2 H2O + albaflavenone | cytoplasm | - | SCO5223 | -
RXN-13194: epi-isozizaene 5-monooxygenase | 2 Nicotinamide adenine dinucleotide phosphate - reduced + 2 H+ + 2 O2 + (+)-epi-isozizaene -> 2 Nicotinamide adenine dinucleotide phosphate + 3 H2O + albaflavenone | cytoplasm | 1.14.13.106 | SCO5223 | -
RXN-1126: trans-caffeate:CoA ligase;caffeate coenzyme A ligase;caffeate-CoA ligase;trans-caffeate coenzyme A ligase;caffeoyl-CoA synthetase;trans-caffeate--CoA ligase | Coenzyme A + ATP + trans-caffeate -> AMP + Diphosphate + trans-caffeoyl-CoA | cytoplasm | 6.2.1.12 | SCO4383 | -
RXN-16262: dTDP-3,4-diketo-2,6-dideoxy-D-glucose 3-ketoreductase;dTDP-2,6-dideoxy-D-glycero-hex-2-enos-4-ulose 3-ketoreductase;dTDP-3,4-didehydro-2,6-dideoxy-alpha-D-glucose reductase | Nicotinamide adenine dinucleotide phosphate - reduced + H+ + dTDP-3,4-didehydro-2,6-dideoxy-alpha-D-glucose -> Nicotinamide adenine dinucleotide phosphate + dTDP-4-dehydro-2,6-dideoxy-alpha-D-threo-hexopyranose | cytoplasm | 1.1.1.384 | SCO2285 | 11932454
RXN-12931: dTDP-4-oxo-2,6-dideoxy-D-glucose 3-C-methyltransferase | S-Adenosyl-L-methionine + dTDP-4-dehydro-2,6-dideoxy-alpha-D-threo-hexopyranose -> H+ + S-Adenosyl-L-homocysteine + dTDP-4-dehydro-3-C-methyl-2,6-dideoxy-alpha-D-glucose | cytoplasm | - | SCO0392 | -
RXN-12921: dTDP-4-oxo-2,6-dideoxy-D-glucose 4-ketoreductase (dTDP-D-olivose producing) | Nicotinamide adenine dinucleotide phosphate - reduced + H+ + dTDP-4-dehydro-2,6-dideoxy-alpha-D-threo-hexopyranose -> Nicotinamide adenine dinucleotide phosphate + dTDP-alpha-D-olivose | cytoplasm | - | SCO0392 | 21960454
RXN-12940_NADPH: dTDP-(2R,6S)-6-hydroxy-2-methyl-3-oxo-3,6-dihydro-2H-pyran-4-olate 3-ketoreductase (dTDP-4-dehydro-2,6-dideoxy-alpha-D-allose-forming) (NADPH) | Nicotinamide adenine dinucleotide phosphate - reduced + 2 H+ + dTDP-2,6-dideoxy-D-glycero-hex-2-enos-4-ulose -> Nicotinamide adenine dinucleotide phosphate + dTDP-4-dehydro-2,6-dideoxy-alpha-D-allose | cytoplasm | - | SCO4339 or SCO4352 | 18345667
RXN-14196: carbamate phosphorylase | ATP + carbamate -> ADP + Carbamoyl phosphate | cytoplasm | - | SCO6898 | -
RXN-16912: guadinomine carbamoyltransferase | Carbamoyl phosphate + (2S,3S,7R)-2-amino-3-amino-7-hydroxy-8-(2-iminoimidazolidin-4-yl)octanoate -> Phosphate + (2S,3S,7R)-2,3-diamino-8-(1-carbamoyl-2-iminoimidazolidin-4-yl)-7-hydroxyoctanoate | cytoplasm | - | SCO6180 | -
RXN-17982: pretetramide C-6-methyltransferase | S-Adenosyl-L-methionine + pretetramide -> H+ + S-Adenosyl-L-homocysteine + 6-methylpretetramide | cytoplasm | - | SCO7452 | -
RXN-12654: 1-deoxy-11-oxopentalenate oxygenase | Nicotinamide adenine dinucleotide phosphate - reduced + H+ + O2 + 1-deoxy-11-oxopentalenate -> Nicotinamide adenine dinucleotide phosphate + H2O + pentalenolactone D | cytoplasm | 1.14.13.170 | SCO0300 | -
METHYLGLUTACONYL-COA-HYDRATASE-RXN: methylglutaconyl-CoA hydratase;3-methylglutaconyl-CoA hydratase;methylglutaconyl-CoA hydratase, mitochondrial | Hydroxymethylglutaryl-CoA <-> H2O + 3-Methylglutaconyl-CoA | cytoplasm | 4.2.1.18 | SCO4930 | -
RXN-12975: geranyl diphosphate 2-C-methyltransferase | S-Adenosyl-L-methionine + Geranyl diphosphate -> H+ + S-Adenosyl-L-homocysteine + (E)-2-methylgeranyl diphosphate | cytoplasm | 2.1.1.255 | SCO7701 | -
RXN-12976: 2-methylisoborneol synthase | H2O + (E)-2-methylgeranyl diphosphate -> Diphosphate + 2-methylisoborneol | cytoplasm | 4.2.3.118 | SCO7700 | -
RXN-14431: L-histidine Nalpha-methyltransferase | 3 S-Adenosyl-L-methionine + L-Histidine -> 3 H+ + 3 S-Adenosyl-L-homocysteine + hercynine | cytoplasm | 2.1.1.44 | SCO0913 | 20420449
RXN-14430: hercynine oxygenase (gamma-glutamyl-hercynylcysteine sulfoxide-forming) | O2 + hercynine + gamma-L-glutamyl-L-cysteine -> H2O + gamma-L-glutamyl-S-(hercyn-2-yl)-L-cysteine S-oxide | cytoplasm | 1.14.99.50 | SCO0911 | 20420449
RXN-14429: gamma-glutamyl-hercynylcysteine sulfoxide hydrolase | H2O + gamma-L-glutamyl-S-(hercyn-2-yl)-L-cysteine S-oxide -> L-Glutamate + S-(hercyn-2-yl)-L-cysteine S-oxide | cytoplasm | 3.5.1.118 | SCO0912 | 20420449
RXN-13533: aminobacteriohopanetriol synthase | L-Glutamate + formyl hopane -> 2-Oxoglutarate + aminobacteriohopanetriol | cytoplasm | - | SCO6769 | 22221333
GLUTCYSLIG-RXN: glutamate--cysteine ligase;glutamate-cysteine ligase;glutamatemdashcysteine ligase;gamma-glutamylcysteine synthetase | L-Glutamate + ATP + L-Cysteine -> H+ + ADP + Phosphate + gamma-L-glutamyl-L-cysteine | cytoplasm | 6.3.2.2 | SCO0910 | -
5.4.99.17-RXN: hop-22(29)-ene synthase;squalene hopene cyclase;squalene-hopene cyclase | squalene -> hop-22(29)-ene | cytoplasm | 5.4.99.17 | SCO6764 | -
RXN-13528_NADPH: adenosyl hopane synthase (NADPH) | Nicotinamide adenine dinucleotide phosphate - reduced + S-Adenosyl-L-methionine + hop-22(29)-ene -> H+ + Nicotinamide adenine dinucleotide phosphate + L-Methionine + adenosyl hopane | cytoplasm | - | SCO6766 | 22221333
RXN-13528_NADH: adenosyl hopane synthase (NADH) | Nicotinamide adenine dinucleotide - reduced + S-Adenosyl-L-methionine + hop-22(29)-ene -> H+ + Nicotinamide adenine dinucleotide + L-Methionine + adenosyl hopane | cytoplasm | - | SCO6766 | 22221333
RXN-4961: squalene hopanol cyclase;hopan-22-ol synthase;squalene-hopanol cyclase;squalenehopanol cyclase | H2O + squalene -> hopan-22-ol | cytoplasm | 4.2.1.129 | SCO6764 | -
4-COUMARATE--COA-LIGASE-RXN: 4-coumarate coenzyme A ligase;4-coumarate:CoA ligase;4-coumaroyl-CoA synthetase;4-coumarate-CoA ligase;4-coumarate--CoA ligase | Coenzyme A + ATP + 4-coumarate -> AMP + Diphosphate + 4-coumaroyl-CoA | cytoplasm | 6.2.1.12 | SCO4383 | -
RXN-17143: 3-hydroxykynurenate reductase/dehydratase | Nicotinamide adenine dinucleotide phosphate - reduced + H+ + 3-hydroxykynurenate -> Nicotinamide adenine dinucleotide phosphate + H2O + 3-hydroxyquinaldate | cytoplasm | - | SCO2476 | -
DHBAMPLIG-RXN: 2,3-dihydroxybenzoate-AMP ligase;(2,3-dihydroxybenzoyl)adenylate synthase | H+ + ATP + 2,3-dihydroxybenzoate -> Diphosphate + 2,3-dihydroxybenzoyl adenylate | cytoplasm | 2.7.7.58 | SCO7681 | -
RXN-12223_NADPH: diapolycopene oxygenase (NADPH) | 4 Nicotinamide adenine dinucleotide phosphate - reduced + 4 O2 + all-trans-4,4'-diapolycopene -> 4 Nicotinamide adenine dinucleotide phosphate + 6 H2O + 4,4'-diapolycopenedial | cytoplasm | 1.14.99.44 | SCO2101 | -
RXN-12225_NADPH: 4,4'-diapolycopenedial dehydrogenase (NADPH) | 2 Nicotinamide adenine dinucleotide phosphate + 2 H2O + 4,4'-diapolycopenedial -> 2 Nicotinamide adenine dinucleotide phosphate - reduced + 2 H+ + 4,4'-diapolycopenedioate | cytoplasm | - | SCO6793 | 15933032
RXN-12225_NADH: 4,4'-diapolycopenedial dehydrogenase (NADH) | 2 H2O + 2 Nicotinamide adenine dinucleotide + 4,4'-diapolycopenedial -> 2 H+ + 2 Nicotinamide adenine dinucleotide - reduced + 4,4'-diapolycopenedioate | cytoplasm | - | SCO6793 | 15933032
2.5.1.32-RXN: phytoene synthase;prephytoene diphosphate synthase;prephytoene-diphosphate synthase;prephytoene synthase | 2 Geranylgeranyl diphosphate -> Diphosphate + prephytoene diphosphate | cytoplasm | - | SCO6760 or SCO0187 | -
RXNARA-8002: phytoene synthase | prephytoene diphosphate -> Diphosphate + 15-cis-phytoene | cytoplasm | - | SCO6760 or SCO0187 | -
RXN-8023_NADPH: phytoene desaturase;all-trans-phytoene desaturase;15-cis-phytoene desaturase (NADPH) | Nicotinamide adenine dinucleotide phosphate + 15-cis-phytoene -> Nicotinamide adenine dinucleotide phosphate - reduced + all-trans phytofluene | cytoplasm | - | SCO0186 | 11526111, 20887710, 8830054
RXN-8024_NADPH: all-trans phytofluene desaturase (NADPH) | Nicotinamide adenine dinucleotide phosphate + all-trans phytofluene -> Nicotinamide adenine dinucleotide phosphate - reduced + all-trans-zeta-carotene | cytoplasm | - | SCO0186 | 11526111, 20887710, 8830054
RXN-8022_NADPH: zeta-carotene desaturase;all-trans-zeta-carotene desaturase (NADPH) | Nicotinamide adenine dinucleotide phosphate + all-trans-zeta-carotene -> Nicotinamide adenine dinucleotide phosphate - reduced + all-trans neurosporene | cytoplasm | - | SCO0186 or SCO2101 | 11526111, 20887710, 8830054
R04800_NADPH: Neurosporene, hydrogen-donor:oxygen oxidoreductase (NADPH) | Nicotinamide adenine dinucleotide phosphate - reduced + O2 + all-trans neurosporene <-> Nicotinamide adenine dinucleotide phosphate + 2 H2O + all-trans-lycopene | cytoplasm | 1.3.5.6, 1.3.99.26, 1.3.99.30, 1.3.99.31 | SCO0186 or SCO2101 | -
RXN1F-150: lycopene beta cyclase;lycopene beta-cyclase;trans lycopene beta- cyclase;trans -lycopene beta-cyclase | all-trans-lycopene -> gamma-carotene | cytoplasm | 5.5.1.19 | SCO0191 | 8344419, 7919981, 7550379, 8624411, 11943208, 17606904
RXN1F-151: lycopene beta cyclase;gamma-carotene beta-cyclase;gamma-carotene beta- cyclase | gamma-carotene -> all-trans-beta-carotene | cytoplasm | 5.5.1.19 | SCO0191 | 8344419, 7919981, 7550379, 8624411, 11943208, 17606904
R04800_NADH: Neurosporene, hydrogen-donor:oxygen oxidoreductase (NADH) | O2 + Nicotinamide adenine dinucleotide - reduced + all-trans neurosporene <-> 2 H2O + Nicotinamide adenine dinucleotide + all-trans-lycopene | cytoplasm | 1.3.5.6, 1.3.99.26, 1.3.99.30, 1.3.99.31 | SCO0186 or SCO2101 | -
RXN-8022_NADH: zeta-carotene desaturase;all-trans-zeta-carotene desaturase (NADH) | Nicotinamide adenine dinucleotide + all-trans-zeta-carotene -> Nicotinamide adenine dinucleotide - reduced + all-trans neurosporene | cytoplasm | - | SCO0186 or SCO2101 | 11526111, 20887710, 8830054
R09692_NADPH: 15-cis-phytoene:acceptor oxidoreductase (NADPH) | Nicotinamide adenine dinucleotide phosphate + 15-cis-phytoene <-> Nicotinamide adenine dinucleotide phosphate - reduced + all-trans phytofluene | cytoplasm | 1.3.99.28, 1.3.99.29, 1.3.99.30, 1.3.99.31 | SCO0186 or SCO2101 | -
RXN-8024_NADH: all-trans phytofluene desaturase (NADH) | Nicotinamide adenine dinucleotide + all-trans phytofluene -> Nicotinamide adenine dinucleotide - reduced + all-trans-zeta-carotene | cytoplasm | - | SCO0186 | 11526111, 20887710, 8830054
R09692_NADH: 15-cis-phytoene:acceptor oxidoreductase (NADH) | Nicotinamide adenine dinucleotide + 15-cis-phytoene <-> Nicotinamide adenine dinucleotide - reduced + all-trans phytofluene | cytoplasm | 1.3.99.28, 1.3.99.29, 1.3.99.30, 1.3.99.31 | SCO0186 or SCO2101 | -
RXN-8023_NADH: phytoene desaturase;all-trans-phytoene desaturase;15-cis-phytoene desaturase (NADH) | Nicotinamide adenine dinucleotide + 15-cis-phytoene -> Nicotinamide adenine dinucleotide - reduced + all-trans phytofluene | cytoplasm | - | SCO0186 | 11526111, 20887710, 8830054
RXN-8648: germacradienol synthase | H2O + Farnesyl diphosphate -> Diphosphate + (1E,4S,5E,7R)-germacra-1(10),5-dien-11-ol | cytoplasm | 4.2.3.22 | SCO6073 | -
RXN-9475: octalin synthase | (1E,4S,5E,7R)-germacra-1(10),5-dien-11-ol -> acetone + (8S,9S,10S)-8,10-dimethyl-1-octalin | cytoplasm | 4.1.99.16 | SCO6073 | 16787064, 17080683, 17873868
RXN-9476: geosmin synthase | H2O + (8S,9S,10S)-8,10-dimethyl-1-octalin -> (-)-geosmin | cytoplasm | 4.1.99.16 | SCO6073 | 16787064, 17080683, 17873868
RXN-10995_NADPH: cadaverine hydroxylase (NADPH) | Nicotinamide adenine dinucleotide phosphate - reduced + O2 + 1,5-Diaminopentane -> H+ + Nicotinamide adenine dinucleotide phosphate + H2O + N-hydroxycadaverine | cytoplasm | - | SCO2016 or SCO2783 | 15600304
RXN-10996: hydroxycadaverine acyl transferase;hydroxycadaverine succinyl-transferase | Succinyl-CoA + N-hydroxycadaverine -> Coenzyme A + N-hydroxy-N-succinylcadaverine | cytoplasm | - | SCO2784 | 15600304
1.14.13.59-RXN: L-lysine 6-monooxygenase | Nicotinamide adenine dinucleotide phosphate - reduced + O2 + L-Lysine -> Nicotinamide adenine dinucleotide phosphate + H2O + N6-hydroxy-L-lysine | cytoplasm | 1.14.13.59 | SCO0498 or SCO2016 or SCO2783 or SCO6434 | -
RXN-5861: L-tyrosinase monooxygenase (membrane-bound);L-tyrosine monooxygenase;L-tyrosinase monooxygenase (soluble) | O2 + 2 L-Tyrosine -> 2 L-dopa | cytoplasm | - | SCO2700 | -
RXN-8460: 4,5-DOPA dioxygenase extradiol;4,5-DOPA-dioxygenase | O2 + L-dopa -> H+ + 4,5-seco-dopa | cytoplasm | 1.13.11.29 | SCO3204 | -
MYO-INOSITOL-1OR-4-MONOPHOSPHATASE-RXN: myo-inositol-3-phosphate monophosphatase;inositol monopohsphatase;inositol-1(or 4)-monophosphatase;myo-inositol 3-phosphate monophosphatase;inositol monophosphatase | H2O + 1L-myo-Inositol 1-phosphate -> myo-Inositol + Phosphate | cytoplasm | 3.1.3.25 | SCO0479 or SCO5860 or SCO6445 | -
CEPHALOSPORIN-C-DEACETYLASE-RXN: Cephalosporin-C acetylhdrolase | H2O + cephalosporin-C -> H+ + Acetate + deacetylcephalosporin-C | cytoplasm | 3.1.1.41 | SCO7057 | -
RXN-2001: cinnamate:CoA ligase;trans-cinnamate:CoA ligase | Coenzyme A + ATP + trans-cinnamate -> AMP + Diphosphate + (E)-cinnamoyl-CoA | cytoplasm | - | SCO4383 | -
RXN1F-10: protochlorophyllide oxidoreductase | Nicotinamide adenine dinucleotide phosphate + chlorophyllide a <-> Nicotinamide adenine dinucleotide phosphate - reduced + H+ + protochlorophyllide a | cytoplasm | 1.3.1.33 | SCO0235 or SCO0240 or SCO2491 or SCO7693 | -
RXN-12653: pentalenolactone synthase | 2 H+ + O2 + pentalenolactone F + 2 Reduced-ferredoxins -> 2 H2O + pentalenolactone + 2 Oxidized-ferredoxins | cytoplasm | 1.14.19.8 | SCO3099 or SCO3636 or SCO3770 | 21284395
RXN-12940_NADH: dTDP-(2R,6S)-6-hydroxy-2-methyl-3-oxo-3,6-dihydro-2H-pyran-4-olate 3-ketoreductase (dTDP-4-dehydro-2,6-dideoxy-alpha-D-allose-forming) (NADH) | 2 H+ + Nicotinamide adenine dinucleotide - reduced + dTDP-2,6-dideoxy-D-glycero-hex-2-enos-4-ulose -> Nicotinamide adenine dinucleotide + dTDP-4-dehydro-2,6-dideoxy-alpha-D-allose | cytoplasm | - | SCO4339 or SCO4352 | 18345667
RXN-12223_NADH: diapolycopene oxygenase (NADH) | 4 O2 + 4 Nicotinamide adenine dinucleotide - reduced + all-trans-4,4'-diapolycopene -> 6 H2O + 4 Nicotinamide adenine dinucleotide + 4,4'-diapolycopenedial | cytoplasm | 1.14.99.44 | SCO2101 | -
RXN-10995_NADH: cadaverine hydroxylase (NADH) | O2 + Nicotinamide adenine dinucleotide - reduced + 1,5-Diaminopentane -> H+ + H2O + Nicotinamide adenine dinucleotide + N-hydroxycadaverine | cytoplasm | - | SCO2016 or SCO2783 | 15600304